# Metabolic pathways - Cupriavidus pinatubonensis JMP134 (part 3 of 10)
KEGG pathway reu01100
Organism: Cupriavidus pinatubonensis JMP134 (Prokaryotes > Bacteria > Betaproteobacteria > Cupriavidus)
Projected from a reference pathway through KEGG orthologs, so not all of it need apply to this organism.

Methylcitrate cycle (module M00982, complete in this genome)
(8) (S)-Malate <=> Oxaloacetate. Reaction R00342 (Reut_A2327), as in step 10 of module M00009.

Shikimate pathway, phosphoenolpyruvate + erythrose-4P => chorismate (module M00022, complete in this genome)
(1) Phosphoenolpyruvate + D-Erythrose 4-phosphate <=> 2-Dehydro-3-deoxy-D-arabino-heptonate 7-phosphate. Phosphoenolpyruvate + D-Erythrose 4-phosphate + H2O <=> 2-Dehydro-3-deoxy-D-arabino-heptonate 7-phosphate + Orthophosphate (R01826, EC 2.5.1.54). Catalysed by 3-deoxy-7-phosphoheptulonate synthase: Reut_A1026, Reut_B4281.
(2) 2-Dehydro-3-deoxy-D-arabino-heptonate 7-phosphate <=> 3-Dehydroquinate. 2-Dehydro-3-deoxy-D-arabino-heptonate 7-phosphate <=> 3-Dehydroquinate + Orthophosphate (R03083, EC 4.2.3.4). Catalysed by 3-dehydroquinate synthase: Reut_A3129.
(3) 3-Dehydroquinate <=> 3-Dehydroshikimate. 3-Dehydroquinate <=> 3-Dehydroshikimate + H2O (R03084, EC 4.2.1.10). Catalysed by 3-dehydroquinate dehydratase II: Reut_A2864, Reut_B5032.
(4) 3-Dehydroshikimate <=> Shikimate. Shikimate + NADP+ <=> 3-Dehydroshikimate + NADPH + H+ (R02413, EC 1.1.1.25). Catalysed by shikimate dehydrogenase: Reut_A2855.
(5) Shikimate <=> Shikimate 3-phosphate. ATP + Shikimate <=> ADP + Shikimate 3-phosphate (R02412, EC 2.7.1.71). Catalysed by shikimate kinase: Reut_A3130.
(6) Shikimate 3-phosphate <=> 5-O-(1-Carboxyvinyl)-3-phosphoshikimate. Phosphoenolpyruvate + Shikimate 3-phosphate <=> Orthophosphate + 5-O-(1-Carboxyvinyl)-3-phosphoshikimate (R03460, EC 2.5.1.19). Catalysed by 3-phosphoshikimate 1-carboxyvinyltransferase: Reut_A2572.
(7) 5-O-(1-Carboxyvinyl)-3-phosphoshikimate <=> Chorismate. 5-O-(1-Carboxyvinyl)-3-phosphoshikimate <=> Chorismate + Orthophosphate (R01714, EC 4.2.3.5). Catalysed by chorismate synthase: Reut_A1257.

NAD biosynthesis, aspartate => quinolinate => NAD (module M00115, complete in this genome)
(1) L-Aspartate <=> Iminoaspartate. L-Aspartate + Oxygen <=> Iminoaspartate + Hydrogen peroxide (R00481, EC 1.4.3.16). Catalysed by L-aspartate oxidase: Reut_A2735. Alternatively: L-Aspartate + NAD+ <=> Iminoaspartate + NADH + H+ (R07410, EC 1.4.1.21). Catalysed by aspartate dehydrogenase: Reut_B3576. Alternatively: L-Aspartate + NADP+ <=> Iminoaspartate + NADPH + H+ (R07407, EC 1.4.1.21). Catalysed by aspartate dehydrogenase: Reut_B3576.
(2) Iminoaspartate <=> Quinolinate. Quinolinate + 2 H2O + Orthophosphate <=> Iminoaspartate + Glycerone phosphate (R04292, EC 2.5.1.72). Catalysed by quinolinate synthase: Reut_A2737.
(3) Quinolinate <=> Nicotinate D-ribonucleotide. Nicotinate D-ribonucleotide + Diphosphate + CO2 <=> Quinolinate + 5-Phospho-alpha-D-ribose 1-diphosphate (R03348, EC 2.4.2.19). Catalysed by nicotinate-nucleotide pyrophosphorylase (carboxylating): Reut_A2736, Reut_B3748.
(4) Nicotinate D-ribonucleotide <=> Deamino-NAD+. ATP + Nicotinate D-ribonucleotide <=> Diphosphate + Deamino-NAD+ (R03005, EC 2.7.7.18). Catalysed by nicotinate-nucleotide adenylyltransferase: Reut_A2525.
(5) Deamino-NAD+ <=> NAD+. ATP + Deamino-NAD+ + L-Glutamine + H2O <=> AMP + Diphosphate + NAD+ + L-Glutamate (R00257, EC 6.3.5.1). Catalysed by NAD+ synthase (glutamine-hydrolysing): Reut_A2610.

Trans-cinnamate degradation, trans-cinnamate => acetyl-CoA (module M00545, complete in this genome)
(1) trans-Cinnamate <=> cis-3-(3-Carboxyethenyl)-3,5-cyclohexadiene-1,2-diol. trans-Cinnamate + Oxygen + NADH + H+ <=> cis-3-(3-Carboxyethenyl)-3,5-cyclohexadiene-1,2-diol + NAD+ (R06783, EC 1.14.12.19). Catalysed by 3-phenylpropionate/trans-cinnamate dioxygenase ferredoxin reductase component: Reut_A1474, Reut_B3777, Reut_B4722, Reut_C6322; 3-phenylpropionate/trans-cinnamate dioxygenase ferredoxin component: Reut_B3778.
(2) cis-3-(3-Carboxyethenyl)-3,5-cyclohexadiene-1,2-diol <=> trans-2,3-Dihydroxycinnamate. Reaction R06785. No gene is listed for this step.
(3) From the substrate of step 1: trans-Cinnamate <=> trans-3-Hydroxycinnamate. Reaction R06781. No gene is listed for this step.
(4) trans-3-Hydroxycinnamate <=> trans-2,3-Dihydroxycinnamate. trans-3-Hydroxycinnamate + Oxygen + NADH + H+ <=> trans-2,3-Dihydroxycinnamate + H2O + NAD+ (R06787, EC 1.14.13.127). Catalysed by 3-(3-hydroxy-phenyl)propionate hydroxylase: Reut_A0270, Reut_B4218, Reut_B5321, Reut_B5808.
(5) trans-2,3-Dihydroxycinnamate <=> 2-Hydroxy-6-ketononatrienedioate. trans-2,3-Dihydroxycinnamate + Oxygen <=> 2-Hydroxy-6-ketononatrienedioate (R06788, EC 1.13.11.16). Catalysed by 2,3-dihydroxyphenylpropionate 1,2-dioxygenase: Reut_A0271.
(6) 2-Hydroxy-6-ketononatrienedioate <=> 2-Hydroxy-2,4-pentadienoate. 2-Hydroxy-6-ketononatrienedioate + H2O <=> 2-Hydroxy-2,4-pentadienoate + Fumarate (R06789, EC 3.7.1.14). Catalysed by 2-hydroxy-6-oxonona-2,4-dienedioate hydrolase: Reut_A0274.
(7) 2-Hydroxy-2,4-pentadienoate <=> 4-Hydroxy-2-oxopentanoate. Reaction R02601 (Reut_A0272, Reut_B5145, Reut_B5220, Reut_B5499, Reut_A1510, Reut_B5691), as in step 5 of module M00569.
(8) 4-Hydroxy-2-oxopentanoate <=> Acetaldehyde. Reaction R00750 (Reut_B5823), as in step 6 of module M00569.
(9) Acetaldehyde <=> Acetyl-CoA. Reaction R00228 (Reut_B5824), as in step 7 of module M00569.

Betaine degradation, bacteria, betaine => pyruvate (module M00975, complete in this genome)
(1) Betaine <=> N,N-Dimethylglycine. Betaine + NADH + H+ + Oxygen <=> N,N-Dimethylglycine + NAD+ + Formaldehyde + H2O (R13016, EC 1.14.13.251). Catalysed by glycine betaine monooxygenase A: Reut_B4815; glycine betaine monooxygenase B: Reut_B4814.
(2) N,N-Dimethylglycine <=> Sarcosine. N,N-Dimethylglycine + 2 Oxidized ferredoxin + H2O <=> Sarcosine + Formaldehyde + 2 Reduced ferredoxin + 2 H+ (R13028, EC 1.5.7.3). Catalysed by N,N-dimethylglycine/sarcosine dehydrogenase: Reut_B4819; N,N-dimethylglycine/sarcosine dehydrogenase ferredoxin subunit: Reut_B4818; N,N-dimethylglycine/sarcosine catabolism electron transfer flavoprotein subunit alpha: Reut_B4817; N,N-dimethylglycine/sarcosine catabolism electron transfer flavoprotein subunit beta: Reut_B4816.
(3) Sarcosine <=> Glycine. Sarcosine + H2O + Oxygen <=> Glycine + Formaldehyde + Hydrogen peroxide (R00610, EC 1.5.3.1). Catalysed by sarcosine oxidase, subunit alpha: Reut_B4828; sarcosine oxidase, subunit beta: Reut_B4830; sarcosine oxidase, subunit delta: Reut_B4829; sarcosine oxidase, subunit gamma: Reut_B4827. Alternatively: Sarcosine + Tetrahydrofolate + Oxygen <=> Glycine + 5,10-Methylenetetrahydrofolate + Hydrogen peroxide (R12967, EC 1.5.3.24). Catalysed by sarcosine oxidase, subunit alpha: Reut_B4828; sarcosine oxidase, subunit beta: Reut_B4830; sarcosine oxidase, subunit delta: Reut_B4829; sarcosine oxidase, subunit gamma: Reut_B4827. Alternatively: Sarcosine + 2 Oxidized ferredoxin + H2O <=> Glycine + Formaldehyde + 2 Reduced ferredoxin + 2 H+ (R13029, EC 1.5.7.3). Catalysed by N,N-dimethylglycine/sarcosine dehydrogenase: Reut_B4819; N,N-dimethylglycine/sarcosine dehydrogenase ferredoxin subunit: Reut_B4818; N,N-dimethylglycine/sarcosine catabolism electron transfer flavoprotein subunit alpha: Reut_B4817; N,N-dimethylglycine/sarcosine catabolism electron transfer flavoprotein subunit beta: Reut_B4816.
(4) Glycine <=> L-Serine. 5,10-Methylenetetrahydrofolate + Glycine + H2O <=> Tetrahydrofolate + L-Serine (R00945, EC 2.1.2.1). Catalysed by glycine hydroxymethyltransferase: Reut_A0790, Reut_B4822.
(5) L-Serine <=> Pyruvate. L-Serine <=> Pyruvate + Ammonia (R00220, EC 4.3.1.17, 4.3.1.19). Catalysed by L-serine dehydratase: Reut_A3333, Reut_B4807, Reut_B4831; threonine dehydratase: Reut_A0413, Reut_B4909; L-serine/L-threonine ammonia-lyase: Reut_C6117.

UDP-MurNAc biosynthesis, Fru-6P => UDP-MurNAc (module M00995, complete in this genome)
(1) D-Fructose 6-phosphate <=> D-Glucosamine 6-phosphate. L-Glutamine + D-Fructose 6-phosphate <=> L-Glutamate + D-Glucosamine 6-phosphate (R00768, EC 2.6.1.16). Catalysed by glutamine---fructose-6-phosphate transaminase (isomerizing): Reut_A0230.
(2) D-Glucosamine 6-phosphate <=> alpha-D-Glucosamine 1-phosphate. alpha-D-Glucosamine 1-phosphate <=> D-Glucosamine 6-phosphate (R02060, EC 5.4.2.10). Catalysed by phosphoglucosamine mutase: Reut_A2168.
(3) alpha-D-Glucosamine 1-phosphate <=> N-Acetyl-alpha-D-glucosamine 1-phosphate. Acetyl-CoA + alpha-D-Glucosamine 1-phosphate <=> CoA + N-Acetyl-alpha-D-glucosamine 1-phosphate (R05332, EC 2.3.1.157). Catalysed by bifunctional UDP-N-acetylglucosamine pyrophosphorylase / glucosamine-1-phosphate N-acetyltransferase: Reut_A0229.
(4) N-Acetyl-alpha-D-glucosamine 1-phosphate <=> UDP-N-acetyl-alpha-D-glucosamine. UTP + N-Acetyl-alpha-D-glucosamine 1-phosphate <=> Diphosphate + UDP-N-acetyl-alpha-D-glucosamine (R00416, EC 2.7.7.23). Catalysed by bifunctional UDP-N-acetylglucosamine pyrophosphorylase / glucosamine-1-phosphate N-acetyltransferase: Reut_A0229.
(5) UDP-N-acetyl-alpha-D-glucosamine <=> UDP-N-acetyl-3-(1-carboxyvinyl)-D-glucosamine. Phosphoenolpyruvate + UDP-N-acetyl-alpha-D-glucosamine <=> UDP-N-acetyl-3-(1-carboxyvinyl)-D-glucosamine + Orthophosphate (R00660, EC 2.5.1.7). Catalysed by UDP-N-acetylglucosamine 1-carboxyvinyltransferase: Reut_A3113.
(6) UDP-N-acetyl-3-(1-carboxyvinyl)-D-glucosamine <=> UDP-N-acetylmuramate. UDP-N-acetylmuramate + NAD+ <=> UDP-N-acetyl-3-(1-carboxyvinyl)-D-glucosamine + NADH + H+ (R03191, EC 1.3.1.98). Catalysed by UDP-N-acetylmuramate dehydrogenase: Reut_A2761. Alternatively: UDP-N-acetylmuramate + NADP+ <=> UDP-N-acetyl-3-(1-carboxyvinyl)-D-glucosamine + NADPH + H+ (R03192, EC 1.3.1.98). Catalysed by UDP-N-acetylmuramate dehydrogenase: Reut_A2761.

Tryptophan biosynthesis, chorismate => tryptophan (module M00023, complete in this genome)
(1) Chorismate <=> Anthranilate. Chorismate + Ammonia <=> Anthranilate + Pyruvate + H2O (R00985, EC 4.1.3.27). Catalysed by anthranilate synthase component I: Reut_A3023; anthranilate synthase component II: Reut_A3024. Alternatively: Chorismate + L-Glutamine <=> Anthranilate + Pyruvate + L-Glutamate (R00986, EC 4.1.3.27). Catalysed by anthranilate synthase component I: Reut_A3023; anthranilate synthase component II: Reut_A3024.
(2) Anthranilate <=> N-(5-Phospho-D-ribosyl)anthranilate. N-(5-Phospho-D-ribosyl)anthranilate + Diphosphate <=> Anthranilate + 5-Phospho-alpha-D-ribose 1-diphosphate (R01073, EC 2.4.2.18). Catalysed by anthranilate phosphoribosyltransferase: Reut_A3025.
(3) N-(5-Phospho-D-ribosyl)anthranilate <=> 1-(2-Carboxyphenylamino)-1-deoxy-D-ribulose 5-phosphate (R03509, EC 5.3.1.24). Catalysed by phosphoribosylanthranilate isomerase: Reut_A2307.
(4) 1-(2-Carboxyphenylamino)-1-deoxy-D-ribulose 5-phosphate <=> Indoleglycerol phosphate. 1-(2-Carboxyphenylamino)-1-deoxy-D-ribulose 5-phosphate <=> Indoleglycerol phosphate + CO2 + H2O (R03508, EC 4.1.1.48). Catalysed by indole-3-glycerol phosphate synthase: Reut_A3026.
(5) Indoleglycerol phosphate <=> L-Tryptophan. L-Serine + Indoleglycerol phosphate <=> L-Tryptophan + D-Glyceraldehyde 3-phosphate + H2O (R02722, EC 4.2.1.20). Catalysed by tryptophan synthase alpha chain: Reut_A2304; tryptophan synthase beta chain: Reut_A2306.

Ornithine biosynthesis, glutamate => ornithine (module M00028, complete in this genome)
(1) L-Glutamate <=> N-Acetyl-L-glutamate. Acetyl-CoA + L-Glutamate <=> CoA + N-Acetyl-L-glutamate (R00259, EC 2.3.1.1). Catalysed by amino-acid N-acetyltransferase: Reut_A0244, Reut_B4620, Reut_C5968, Reut_C6012, Reut_C6122; glutamate N-acetyltransferase / amino-acid N-acetyltransferase: Reut_A2969; amino-acid N-acetyltransferase: Reut_A2066.
(2) N-Acetyl-L-glutamate <=> N-Acetyl-L-glutamate 5-phosphate. ATP + N-Acetyl-L-glutamate <=> ADP + N-Acetyl-L-glutamate 5-phosphate (R02649, EC 2.7.2.8). Catalysed by acetylglutamate kinase: Reut_A0180.
(3) N-Acetyl-L-glutamate 5-phosphate <=> N-Acetyl-L-glutamate 5-semialdehyde. N-Acetyl-L-glutamate 5-semialdehyde + Orthophosphate + NADP+ <=> N-Acetyl-L-glutamate 5-phosphate + NADPH + H+ (R03443, EC 1.2.1.38). Catalysed by N-acetyl-gamma-glutamyl-phosphate reductase: Reut_A0193, Reut_B4603.
(4) N-Acetyl-L-glutamate 5-semialdehyde <=> N-Acetylornithine. N-Acetylornithine + 2-Oxoglutarate <=> N-Acetyl-L-glutamate 5-semialdehyde + L-Glutamate (R02283, EC 2.6.1.11). Catalysed by acetylornithine/N-succinyldiaminopimelate aminotransferase: Reut_A2723.
(5) N-Acetylornithine <=> L-Ornithine. N-Acetylornithine + H2O <=> Acetate + L-Ornithine (R00669, EC 3.5.1.16). Catalysed by acetylornithine deacetylase: Reut_A1359. Alternatively: N-Acetylornithine + L-Glutamate <=> L-Ornithine + N-Acetyl-L-glutamate (R02282, EC 2.3.1.35). Catalysed by glutamate N-acetyltransferase / amino-acid N-acetyltransferase: Reut_A2969.

Histidine degradation, histidine => N-formiminoglutamate => glutamate (module M00045, complete in this genome)
(1) L-Histidine <=> Urocanate. L-Histidine <=> Urocanate + Ammonia (R01168, EC 4.3.1.3). Catalysed by histidine ammonia-lyase: Reut_A2716, Reut_B5637.
(2) Urocanate <=> 4-Imidazolone-5-propanoate. 4-Imidazolone-5-propanoate <=> Urocanate + H2O (R02914, EC 4.2.1.49). Catalysed by urocanate hydratase: Reut_A0896, Reut_A2715, Reut_B5636.
(3) 4-Imidazolone-5-propanoate <=> N-Formimino-L-glutamate. 4-Imidazolone-5-propanoate + H2O <=> N-Formimino-L-glutamate (R02288, EC 3.5.2.7). Catalysed by imidazolonepropionase: Reut_A2713.
(4) N-Formimino-L-glutamate <=> N-Formyl-L-glutamate. N-Formimino-L-glutamate + H2O <=> N-Formyl-L-glutamate + Ammonia (R02286, EC 3.5.3.13). Catalysed by formimidoylglutamate deiminase: Reut_A2712.
(5) N-Formyl-L-glutamate <=> L-Glutamate. N-Formyl-L-glutamate + H2O <=> Formate + L-Glutamate (R00525, EC 3.5.1.68). Catalysed by N-formylglutamate deformylase: Reut_A2711.
  Alternative to steps 4-5: N-Formimino-L-glutamate <=> L-Glutamate. N-Formimino-L-glutamate + H2O <=> L-Glutamate + Formamide (R02285, EC 3.5.3.8). Catalysed by formiminoglutamase: Reut_A1591.

Glyoxylate cycle (module M00012, complete in this genome)
(1) Acetyl-CoA + Oxaloacetate <=> Citrate. Reaction R00351 (Reut_A1194, Reut_A1760, Reut_A2320, Reut_B3867, Reut_B4697, Reut_C6294, Reut_C6318, Reut_C6352, Reut_A1809, Reut_A2329), as in step 1 of module M00009.
(2) Citrate <=> cis-Aconitate. Reaction R01325 (Reut_B3464, Reut_A2331), as in step 2 of module M00009.
(3) cis-Aconitate <=> Isocitrate. Reaction R01900 (Reut_B3464, Reut_A2331), as in step 2 of module M00009.
(4) Isocitrate <=> Glyoxylate. Isocitrate <=> Succinate + Glyoxylate (R00479, EC 4.1.3.1). Catalysed by isocitrate/methylisocitrate lyase: Reut_A0384, Reut_A1961.
(5) Acetyl-CoA + Glyoxylate <=> (S)-Malate. (S)-Malate + CoA <=> Acetyl-CoA + H2O + Glyoxylate (R00472, EC 2.3.3.9). Catalysed by malate synthase: Reut_A1951.
(6) (S)-Malate <=> Oxaloacetate. Reaction R00342 (Reut_A2327), as in step 10 of module M00009.

Threonine biosynthesis, aspartate => homoserine => threonine (module M00018, complete in this genome)
(1) L-Aspartate <=> 4-Phospho-L-aspartate. Reaction R00480 (Reut_A1126), as in step 1 of module M00016.
(2) 4-Phospho-L-aspartate <=> L-Aspartate 4-semialdehyde. Reaction R02291 (Reut_A2310), as in step 2 of module M00016.
(3) L-Aspartate 4-semialdehyde <=> L-Homoserine. L-Homoserine + NAD+ <=> L-Aspartate 4-semialdehyde + NADH + H+ (R01773, EC 1.1.1.3). Catalysed by homoserine dehydrogenase: Reut_A1993. Alternatively: L-Homoserine + NADP+ <=> L-Aspartate 4-semialdehyde + NADPH + H+ (R01775, EC 1.1.1.3). Catalysed by homoserine dehydrogenase: Reut_A1993.
(4) L-Homoserine <=> O-Phospho-L-homoserine. ATP + L-Homoserine <=> ADP + O-Phospho-L-homoserine (R01771, EC 2.7.1.39). Catalysed by homoserine kinase type II: Reut_A0870.
(5) O-Phospho-L-homoserine <=> L-Threonine. O-Phospho-L-homoserine + H2O <=> L-Threonine + Orthophosphate (R01466, EC 4.2.3.1). Catalysed by threonine synthase: Reut_A1992.

Nicotinate degradation, nicotinate => fumarate (module M00622, complete in this genome)
(1) Nicotinate <=> 6-Hydroxynicotinate. Nicotinate + H2O + 2 Ferricytochrome <=> 6-Hydroxynicotinate + 2 Ferrocytochrome + 2 H+ (R09473, EC 1.17.2.1). Catalysed by nicotinate dehydrogenase subunit A: Reut_A2516; nicotinate dehydrogenase subunit B: Reut_A2509, Reut_A2517.
(2) 6-Hydroxynicotinate <=> 2,5-Dihydroxypyridine. 6-Hydroxynicotinate + NADH + Oxygen + H+ <=> 2,5-Dihydroxypyridine + NAD+ + CO2 + H2O (R08764, EC 1.14.13.114). Catalysed by 6-hydroxynicotinate 3-monooxygenase: Reut_A2515.
(3) 2,5-Dihydroxypyridine <=> N-Formylmaleamic acid. 2,5-Dihydroxypyridine + Oxygen <=> N-Formylmaleamic acid (R09125, EC 1.13.11.9). Catalysed by 2,5-dihydroxypyridine 5,6-dioxygenase: Reut_A2512, Reut_B3788.
(4) N-Formylmaleamic acid <=> Maleamate. N-Formylmaleamic acid + H2O <=> Maleamate + Formate (R09126, EC 3.5.1.106). Catalysed by N-formylmaleamate deformylase: Reut_A2513, Reut_B3787.
(5) Maleamate <=> Maleic acid. Maleic acid + Ammonia <=> Maleamate + H2O (R03540, EC 3.5.1.107). Catalysed by maleamate amidohydrolase: Reut_A2511, Reut_B3789.
(6) Maleic acid <=> Fumarate (R01087, EC 5.2.1.1). Catalysed by maleate isomerase: Reut_A0046, Reut_A2514, Reut_B3786, Reut_B5483.

Pyrimidine deoxyribonucleotide biosynthesis, UDP => dTTP (module M00938, complete in this genome)
(1) UDP <=> dUDP. Reaction R02018 (Reut_A2113, Reut_A2941, Reut_A2940), as in step 7 of module M00053.
(2) dUDP <=> dUTP. Reaction R02331 (Reut_A2090), as in step 8 of module M00053.
(3) dUTP <=> dUMP. dUTP + H2O <=> dUMP + Diphosphate (R02100, EC 3.6.1.23). Catalysed by dUTP diphosphatase: Reut_A2749.
(4) dUMP <=> dTMP. dUMP + 5,10-Methylenetetrahydrofolate <=> Dihydrofolate + dTMP (R02101, EC 2.1.1.45). Catalysed by thymidylate synthase: Reut_A0915.
(5) dTMP <=> dTDP. ATP + dTMP <=> ADP + dTDP (R02094, EC 2.7.4.9). Catalysed by dTMP kinase: Reut_A1434.
(6) dTDP <=> dTTP. ATP + dTDP <=> ADP + dTTP (R02093, EC 2.7.4.6). Catalysed by nucleoside-diphosphate kinase: Reut_A2090.

Adenine ribonucleotide degradation, AMP => Urate (module M00958, complete in this genome)
(1) AMP <=> IMP. Reaction R00181. No gene is listed for this step.
(2) IMP <=> Inosine. IMP + H2O <=> Inosine + Orthophosphate (R01126, EC 3.1.3.5). Catalysed by 5'/3'-nucleotidase: Reut_A2098.
(3) From the substrate of step 1: AMP <=> Adenosine. AMP + H2O <=> Adenosine + Orthophosphate (R00183, EC 3.1.3.5). Catalysed by 5'/3'-nucleotidase: Reut_A2098.
(4) Adenosine <=> Inosine. Adenosine + H2O <=> Inosine + Ammonia (R01560, EC 3.5.4.4). Catalysed by purine-nucleoside/S-methyl-5'-thioadenosine phosphorylase / adenosine deaminase: Reut_A1345.
(5) Inosine <=> Hypoxanthine. Inosine + Orthophosphate <=> Hypoxanthine + alpha-D-Ribose 1-phosphate (R01863, EC 2.4.2.1). Catalysed by purine-nucleoside phosphorylase: Reut_A1163; purine-nucleoside/S-methyl-5'-thioadenosine phosphorylase / adenosine deaminase: Reut_A1345; purine/pyrimidine-nucleoside phosphorylase: Reut_A2762.
(6) Hypoxanthine <=> Xanthine. Hypoxanthine + NAD+ + H2O <=> Xanthine + NADH + H+ (R01768, EC 1.17.1.4). Catalysed by xanthine dehydrogenase molybdenum-binding subunit: Reut_A3076; xanthine dehydrogenase YagR molybdenum-binding subunit: Reut_B4507; xanthine dehydrogenase YagS FAD-binding subunit: Reut_B4506; xanthine dehydrogenase small subunit: Reut_A2425; xanthine dehydrogenase large subunit: Reut_A2426; xanthine dehydrogenase YagT iron-sulfur-binding subunit: Reut_B4505.
(7) Xanthine <=> Urate. Xanthine + NAD+ + H2O <=> Urate + NADH + H+ (R02103, EC 1.17.1.4). Catalysed by xanthine dehydrogenase molybdenum-binding subunit: Reut_A3076; xanthine dehydrogenase YagR molybdenum-binding subunit: Reut_B4507; xanthine dehydrogenase YagS FAD-binding subunit: Reut_B4506; xanthine dehydrogenase small subunit: Reut_A2425; xanthine dehydrogenase large subunit: Reut_A2426; xanthine dehydrogenase YagT iron-sulfur-binding subunit: Reut_B4505.

Guanine ribonucleotide biosynthesis, IMP => GDP,GTP (module M00050, complete in this genome)
(1) IMP <=> Xanthosine 5'-phosphate. IMP + NAD+ + H2O <=> Xanthosine 5'-phosphate + NADH + H+ (R01130, EC 1.1.1.205). Catalysed by IMP dehydrogenase: Reut_A1856.
(2) Xanthosine 5'-phosphate <=> GMP. ATP + Xanthosine 5'-phosphate + Ammonia <=> AMP + Diphosphate + GMP (R01230, EC 6.3.5.2). Catalysed by GMP synthase (glutamine-hydrolysing): Reut_A1840, Reut_A1854. Alternatively: ATP + Xanthosine 5'-phosphate + L-Glutamine + H2O <=> AMP + Diphosphate + GMP + L-Glutamate (R01231, EC 6.3.5.2). Catalysed by GMP synthase (glutamine-hydrolysing): Reut_A1840, Reut_A1854.
(3) GMP <=> GDP. ATP + GMP <=> ADP + GDP (R00332, EC 2.7.4.8). Catalysed by guanylate kinase: Reut_A2473.
(4) GDP <=> GTP. ATP + GDP <=> ADP + GTP (R00330, EC 2.7.4.6). Catalysed by nucleoside-diphosphate kinase: Reut_A2090.

Pyrimidine ribonucleotide biosynthesis, UMP => UDP/UTP,CDP/CTP (module M00052, complete in this genome)
(1) UMP <=> UDP. ATP + UMP <=> ADP + UDP (R00158, EC 2.7.4.22). Catalysed by uridylate kinase: Reut_A1879.
(2) UDP <=> UTP. ATP + UDP <=> ADP + UTP (R00156, EC 2.7.4.6). Catalysed by nucleoside-diphosphate kinase: Reut_A2090.
(3) UTP <=> CTP. ATP + UTP + Ammonia <=> ADP + Orthophosphate + CTP (R00571, EC 6.3.4.2). Catalysed by CTP synthase: Reut_A1088. Alternatively: ATP + UTP + L-Glutamine + H2O <=> ADP + Orthophosphate + CTP + L-Glutamate (R00573, EC 6.3.4.2). Catalysed by CTP synthase: Reut_A1088.
(4) CTP <=> CDP. ATP + CDP <=> ADP + CTP (R00570, EC 2.7.4.6). Catalysed by nucleoside-diphosphate kinase: Reut_A2090.

ADP-LDmanHep biosynthesis, sedoheptulose-7P => ADP-LDmanHep (module M00064, complete in this genome)
(1) Sedoheptulose 7-phosphate <=> D-glycero-beta-D-manno-Heptose 7-phosphate (R05645, EC 5.3.1.28). Catalysed by D-sedoheptulose 7-phosphate isomerase: Reut_A0721, Reut_A3264.
(2) D-glycero-beta-D-manno-Heptose 7-phosphate <=> D-glycero-beta-D-manno-Heptose 1,7-bisphosphate. ATP + D-glycero-beta-D-manno-Heptose 7-phosphate <=> ADP + D-glycero-beta-D-manno-Heptose 1,7-bisphosphate (R05646, EC 2.7.1.167). Catalysed by D-glycero-beta-D-manno-heptose-7-phosphate kinase: Reut_A2564.
(3) D-glycero-beta-D-manno-Heptose 1,7-bisphosphate <=> D-glycero-beta-D-manno-Heptose 1-phosphate. D-glycero-beta-D-manno-Heptose 1,7-bisphosphate + H2O <=> D-glycero-beta-D-manno-Heptose 1-phosphate + Orthophosphate (R05647, EC 3.1.3.82). Catalysed by D-glycero-D-manno-heptose 1,7-bisphosphate phosphatase: Reut_A0506, Reut_A0723, Reut_B4387.
(4) D-glycero-beta-D-manno-Heptose 1-phosphate <=> ADP-D-glycero-beta-D-manno-heptose. ATP + D-glycero-beta-D-manno-Heptose 1-phosphate <=> Diphosphate + ADP-D-glycero-beta-D-manno-heptose (R05644, EC 2.7.7.70). Catalysed by D-glycero-beta-D-manno-heptose 1-phosphate adenylyltransferase: Reut_A0105.
(5) ADP-D-glycero-beta-D-manno-heptose <=> ADP-L-glycero-beta-D-manno-heptose (R05176, EC 5.1.3.20). Catalysed by ADP-L-glycero-D-manno-heptose 6-epimerase: Reut_A2563.

Tyrosine degradation, tyrosine => homogentisate (module M00044, complete in this genome)
(1) L-Tyrosine <=> 3-(4-Hydroxyphenyl)pyruvate. L-Tyrosine + 2-Oxoglutarate <=> 3-(4-Hydroxyphenyl)pyruvate + L-Glutamate (R00734, EC 2.6.1.57, 2.6.1.9). Catalysed by histidinol-phosphate aminotransferase: Reut_A2574, Reut_A3110; aromatic-amino-acid transaminase: Reut_A1050, Reut_B4503.
(2) 3-(4-Hydroxyphenyl)pyruvate <=> Homogentisate. 3-(4-Hydroxyphenyl)pyruvate + Oxygen <=> Homogentisate + CO2 (R02521, EC 1.13.11.27). Catalysed by 4-hydroxyphenylpyruvate dioxygenase: Reut_B4501, Reut_B5028.
(3) Homogentisate <=> 4-Maleylacetoacetate. Homogentisate + Oxygen <=> 4-Maleylacetoacetate (R02519, EC 1.13.11.5). Catalysed by homogentisate 1,2-dioxygenase: Reut_B3923.
(4) 4-Maleylacetoacetate <=> 4-Fumarylacetoacetate (R03181, EC 5.2.1.2). Catalysed by maleylacetoacetate isomerase: Reut_A0333, Reut_B5804, Reut_B5862.
(5) 4-Fumarylacetoacetate <=> Acetoacetate + Fumarate. Acetoacetate + Fumarate <=> 4-Fumarylacetoacetate + H2O (R01364, EC 3.7.1.2). Catalysed by fumarylacetoacetase: Reut_A1794, Reut_B3924; fumarylacetoacetate (FAA) hydrolase: Reut_A0111.

Pentose phosphate pathway, non-oxidative phase, fructose-6P => ribose-5P (module M00007, complete in this genome)
(1) D-Fructose 6-phosphate + D-Glyceraldehyde 3-phosphate <=> D-Erythrose 4-phosphate + D-Xylulose 5-phosphate (R01067, EC 2.2.1.1). Catalysed by transketolase: Reut_A2841, Reut_B4777, Reut_B4778.
(2) D-Erythrose 4-phosphate + D-Fructose 6-phosphate <=> Sedoheptulose 7-phosphate + D-Glyceraldehyde 3-phosphate. Sedoheptulose 7-phosphate + D-Glyceraldehyde 3-phosphate <=> D-Erythrose 4-phosphate + D-Fructose 6-phosphate (R08575, EC 2.2.1.2). Catalysed by transaldolase: Reut_A2069.
(3) Sedoheptulose 7-phosphate + D-Glyceraldehyde 3-phosphate <=> D-Ribose 5-phosphate + D-Xylulose 5-phosphate (R01641, EC 2.2.1.1). Catalysed by transketolase: Reut_A2841, Reut_B4777, Reut_B4778.
(4) D-Xylulose 5-phosphate <=> D-Ribulose 5-phosphate. D-Ribulose 5-phosphate <=> D-Xylulose 5-phosphate (R01529, EC 5.1.3.1). Catalysed by ribulose-phosphate 3-epimerase: Reut_A3021.
(5) D-Ribulose 5-phosphate <=> D-Ribose 5-phosphate. D-Ribose 5-phosphate <=> D-Ribulose 5-phosphate (R01056, EC 5.3.1.6). Catalysed by ribose 5-phosphate isomerase A: Reut_A2068.

Coenzyme A biosynthesis, pantothenate => CoA (module M00120, complete in this genome)
(1) Pantothenate <=> D-4'-Phosphopantothenate. ATP + Pantothenate <=> ADP + D-4'-Phosphopantothenate (R03018, EC 2.7.1.33). Catalysed by type III pantothenate kinase: Reut_A0103.
(2) D-4'-Phosphopantothenate <=> (R)-4'-Phosphopantothenoyl-L-cysteine. CTP + D-4'-Phosphopantothenate + L-Cysteine <=> CMP + Diphosphate + (R)-4'-Phosphopantothenoyl-L-cysteine (R04231, EC 6.3.2.5). Catalysed by phosphopantothenoylcysteine decarboxylase / phosphopantothenate---cysteine ligase: Reut_A2747.
(3) (R)-4'-Phosphopantothenoyl-L-cysteine <=> Pantetheine 4'-phosphate. (R)-4'-Phosphopantothenoyl-L-cysteine <=> Pantetheine 4'-phosphate + CO2 (R03269, EC 4.1.1.36). Catalysed by phosphopantothenoylcysteine decarboxylase / phosphopantothenate---cysteine ligase: Reut_A2747.
(4) Pantetheine 4'-phosphate <=> Dephospho-CoA. ATP + Pantetheine 4'-phosphate <=> Diphosphate + Dephospho-CoA (R03035, EC 2.7.7.3). Catalysed by pantetheine-phosphate adenylyltransferase: Reut_A0338.
(5) Dephospho-CoA <=> CoA. ATP + Dephospho-CoA <=> ADP + CoA (R00130, EC 2.7.1.24). Catalysed by dephospho-CoA kinase: Reut_A2963.

Biotin biosynthesis, pimeloyl-ACP/CoA => biotin (module M00123, complete in this genome)
(1) Pimeloyl-[acyl-carrier protein] <=> 8-Amino-7-oxononanoate. Pimeloyl-[acyl-carrier protein] + L-Alanine <=> 8-Amino-7-oxononanoate + Acyl-carrier protein + CO2 (R10124, EC 2.3.1.47). Catalysed by 8-amino-7-oxononanoate synthase: Reut_A0148.
(2) New starting compound: Pimeloyl-CoA <=> 8-Amino-7-oxononanoate. Pimeloyl-CoA + L-Alanine <=> 8-Amino-7-oxononanoate + CoA + CO2 (R03210, EC 2.3.1.47). Catalysed by 8-amino-7-oxononanoate synthase: Reut_A0148.
(3) 8-Amino-7-oxononanoate <=> 7,8-Diaminononanoate. S-Adenosyl-L-methionine + 8-Amino-7-oxononanoate <=> S-Adenosyl-4-methylthio-2-oxobutanoate + 7,8-Diaminononanoate (R03231, EC 2.6.1.62). Catalysed by adenosylmethionine---8-amino-7-oxononanoate aminotransferase: Reut_A0147.
(4) 7,8-Diaminononanoate <=> Dethiobiotin. ATP + 7,8-Diaminononanoate + CO2 <=> ADP + Orthophosphate + Dethiobiotin (R03182, EC 6.3.3.3). Catalysed by dethiobiotin synthetase: Reut_A0149.
(5) Dethiobiotin <=> Biotin. Dethiobiotin + Sulfur donor + 2 S-Adenosyl-L-methionine + 2 e- + 2 H+ <=> Biotin + 2 L-Methionine + 2 5'-Deoxyadenosine (R01078, EC 2.8.1.6). Catalysed by biotin synthase: Reut_A0150.

Molybdenum cofactor biosynthesis, GTP => molybdenum cofactor (module M00880, complete in this genome)
(1) GTP <=> (8S)-3',8-Cyclo-7,8-dihydroguanosine 5'-triphosphate. GTP + S-Adenosyl-L-methionine + Reduced acceptor <=> (8S)-3',8-Cyclo-7,8-dihydroguanosine 5'-triphosphate + 5'-Deoxyadenosine + L-Methionine + Acceptor (R09394, EC 4.1.99.22). Catalysed by GTP 3',8-cyclase: Reut_A2276.
(2) (8S)-3',8-Cyclo-7,8-dihydroguanosine 5'-triphosphate <=> Precursor Z. (8S)-3',8-Cyclo-7,8-dihydroguanosine 5'-triphosphate + H2O <=> Precursor Z + Diphosphate (R11372, EC 4.6.1.17). Catalysed by cyclic pyranopterin monophosphate synthase: Reut_A0540.
(3) Precursor Z <=> Molybdopterin. Precursor Z + 2 Thiocarboxy-[sulfur-carrier protein] <=> Molybdopterin + 2 Sulfur-carrier protein (R09395, EC 2.8.1.12). Catalysed by molybdopterin synthase catalytic subunit: Reut_A1989.
(4) Molybdopterin <=> Adenylated molybdopterin. ATP + Molybdopterin <=> Diphosphate + Adenylated molybdopterin (R09726, EC 2.7.7.75). Catalysed by molybdopterin adenylyltransferase: Reut_A0909.
(5) Adenylated molybdopterin <=> Molybdoenzyme molybdenum cofactor. Adenylated molybdopterin + Molybdate <=> Molybdoenzyme molybdenum cofactor + AMP + H2O (R09735, EC 2.10.1.1). Catalysed by molybdopterin molybdotransferase: Reut_A1991, Reut_A2278, Reut_B4093.

GABA (gamma-Aminobutyrate) shunt (module M00027, complete in this genome)
(1) L-Glutamate <=> 4-Aminobutanoate. L-Glutamate <=> 4-Aminobutanoate + CO2 (R00261, EC 4.1.1.15). Catalysed by glutamate decarboxylase: Reut_A1624.
(2) 4-Aminobutanoate <=> Succinate semialdehyde. 4-Aminobutanoate + 2-Oxoglutarate <=> Succinate semialdehyde + L-Glutamate (R01648, EC 2.6.1.19). Catalysed by 4-aminobutyrate aminotransferase / (S)-3-amino-2-methylpropionate transaminase / 5-aminovalerate transaminase: Reut_B5663.
(3) Succinate semialdehyde <=> Succinate. Succinate semialdehyde + NAD+ + H2O <=> Succinate + NADH + H+ (R00713, EC 1.2.1.16). Catalysed by succinate-semialdehyde dehydrogenase / glutarate-semialdehyde dehydrogenase: Reut_B3638, Reut_B4208, Reut_B4277, Reut_B5660, Reut_C5901, Reut_C6272. Alternatively: Succinate semialdehyde + NADP+ + H2O <=> Succinate + NADPH + H+ (R00714, EC 1.2.1.16, 1.2.1.79). Catalysed by succinate-semialdehyde dehydrogenase / glutarate-semialdehyde dehydrogenase: Reut_B3638, Reut_B4208, Reut_B4277, Reut_B5660, Reut_C5901, Reut_C6272.

Adenine ribonucleotide biosynthesis, IMP => ADP,ATP (module M00049, complete in this genome)
(1) IMP <=> N6-(1,2-Dicarboxyethyl)-AMP. GTP + IMP + L-Aspartate <=> GDP + Orthophosphate + N6-(1,2-Dicarboxyethyl)-AMP (R01135, EC 6.3.4.4). Catalysed by adenylosuccinate synthase: Reut_A2076, Reut_B5180.
(2) N6-(1,2-Dicarboxyethyl)-AMP <=> AMP. N6-(1,2-Dicarboxyethyl)-AMP <=> Fumarate + AMP (R01083, EC 4.3.2.2). Catalysed by adenylosuccinate lyase: Reut_A2819.
(3) AMP <=> ADP. ATP + AMP <=> 2 ADP (R00127, EC 2.7.4.3). Catalysed by adenylate kinase: Reut_A0590.
(4) ADP <=> ATP. ATP + NDP <=> ADP + Nucleoside triphosphate (R00331, EC 2.7.4.6). Catalysed by nucleoside-diphosphate kinase: Reut_A2090.

Entner-Doudoroff pathway, glucose-6P => glyceraldehyde-3P + pyruvate (module M00008, complete in this genome)
(1) beta-D-Glucose 6-phosphate <=> D-Glucono-1,5-lactone 6-phosphate. beta-D-Glucose 6-phosphate + NADP+ <=> D-Glucono-1,5-lactone 6-phosphate + NADPH + H+ (R02736, EC 1.1.1.363, 1.1.1.49). Catalysed by glucose-6-phosphate 1-dehydrogenase: Reut_A1650, Reut_B5329.
(2) D-Glucono-1,5-lactone 6-phosphate <=> 6-Phospho-D-gluconate. D-Glucono-1,5-lactone 6-phosphate + H2O <=> 6-Phospho-D-gluconate (R02035, EC 3.1.1.31). Catalysed by 6-phosphogluconolactonase: Reut_B4086, Reut_B5328.
(3) 6-Phospho-D-gluconate <=> 2-Dehydro-3-deoxy-6-phospho-D-gluconate. 6-Phospho-D-gluconate <=> 2-Dehydro-3-deoxy-6-phospho-D-gluconate + H2O (R02036, EC 4.2.1.12). Catalysed by phosphogluconate dehydratase: Reut_A1081, Reut_B5330.
(4) 2-Dehydro-3-deoxy-6-phospho-D-gluconate <=> D-Glyceraldehyde 3-phosphate + Pyruvate (R05605, EC 4.1.2.14). Catalysed by 2-dehydro-3-deoxyphosphogluconate aldolase / (4S)-4-hydroxy-2-oxoglutarate aldolase: Reut_B4024.

Assimilatory sulfate reduction, sulfate => H2S (module M00176, complete in this genome)
(1) Sulfate <=> Adenylyl sulfate. ATP + Sulfate <=> Diphosphate + Adenylyl sulfate (R00529, EC 2.7.7.4). Catalysed by bifunctional enzyme CysN/CysC: Reut_A1530; sulfate adenylyltransferase subunit 1: Reut_A2692; sulfate adenylyltransferase subunit 2: Reut_A1531, Reut_A2693.
(2) Adenylyl sulfate <=> 3'-Phosphoadenylyl sulfate. ATP + Adenylyl sulfate <=> ADP + 3'-Phosphoadenylyl sulfate (R00509, EC 2.7.1.25). Catalysed by adenylylsulfate kinase: Reut_A0739; bifunctional enzyme CysN/CysC: Reut_A1530.
(3) 3'-Phosphoadenylyl sulfate <=> Sulfite. Thioredoxin + 3'-Phosphoadenylyl sulfate <=> Thioredoxin disulfide + Sulfite + Adenosine 3',5'-bisphosphate (R02021, EC 1.8.4.8). Catalysed by phosphoadenosine phosphosulfate reductase: Reut_A2694.
(4) Sulfite <=> Hydrogen sulfide. Hydrogen sulfide + 3 NADP+ + 3 H2O <=> Sulfite + 3 NADPH + 3 H+ (R00858, EC 1.8.1.2). Catalysed by sulfite reductase (NADPH) flavoprotein alpha-component: Reut_B5165, Reut_B5211; sulfite reductase (NADPH) hemoprotein beta-component: Reut_A2696, Reut_B3940.

Glycine cleavage system (module M00621, complete in this genome)
(1) Glycine + Lipoylprotein <=> [Protein]-S8-aminomethyldihydrolipoyllysine + CO2 (R03425, EC 1.4.4.2). Catalysed by glycine cleavage system P protein (glycine dehydrogenase): Reut_A3331.
